A KEGG organism pathway
Organism: Vibrio sp. NTOU-M3 (Prokaryotes > Bacteria > other Gammaproteobacteria > Vibrio)
Projected from a reference pathway through KEGG orthologs, so not all of it need apply to this organism.
Only part of this genome's gene assignments is listed here.

Genes:
  ffs (AB2S62_05200): signal recognition particle 4.5S RNA [K01983]
  secA (AB2S62_11670): (GenBank) preprotein translocase subunit SecA [K03070; EC 7.4.2.8]
  secB (AB2S62_00990): preprotein translocase subunit SecB [K03071]
  secE (AB2S62_13265): preprotein translocase subunit SecE [K03073]
  secF (AB2S62_11320): preprotein translocase subunit SecF [K03074]
  secF (AB2S62_20915): preprotein translocase subunit SecF [K03074]
  secG (AB2S62_11950): preprotein translocase subunit SecG [K03075]
  secY (AB2S62_13100): preprotein translocase subunit SecY [K03076]
  lepB (AB2S62_02420): (GenBank) signal peptidase I [K03100; EC 3.4.21.89]
  lspA (AB2S62_02825): (GenBank) signal peptidase II [K03101; EC 3.4.23.36]
  ffh (AB2S62_12285): (GenBank) signal recognition particle protein [K03106; EC 3.6.5.4]
  ftsY (AB2S62_13815): fused signal recognition particle receptor [K03110]
  tatA (AB2S62_14350): sec-independent protein translocase protein TatA [K03116]
  tatB (AB2S62_14345): sec-independent protein translocase protein TatB [K03117]
  tatC (AB2S62_14340): sec-independent protein translocase protein TatC [K03118]
  yajC (AB2S62_11330): preprotein translocase subunit YajC [K03210]
  yidC (AB2S62_14675): YidC/Oxa1 family membrane protein insertase [K03217]

This pathway is Protein export - Vibrio sp. NTOU-M3.
KEGG pathway vio03060
Class: Genetic Information Processing > Folding, sorting and degradation

The protein export is the active transport of proteins from the cytoplasm to the exterior of the cell, or to the periplasmic compartment in Gram-negative bacteria. The sec dependent pathway is the general protein export system that transports newly synthesized proteins into or across the cell membrane. The translocation channel is formed from a conserved trimeric membrane protein complex, called the Sec61/SecY complex. The twin-arginine translocation (Tat) pathway is another protein transport system that transports folded proteins in bacteria, archaea, and chloroplasts. Many Tat systems comprise three functionally different membrane proteins, TatA, TatB, and TatC, but TatA and TatE seem to have overlapping functions, with TatA having by far the more important role.
